One subsystem of Mycoplasmoidaceae_MAG_03__testmultiplegenomes_RAST_fbamodel_SEED_model (TheMEMOLab/SalmonMicrobialGenomeAtlas_SMGA), a genome-scale metabolic model of an organism or community that the file does not name: 3 reactions.
The model file names no subsystems; reactions are grouped by the subsystem or pathway that their identifiers have in BiGG, VMH, KEGG or MetaCyc, so a group may be only a fragment of its pathway.

1. 5,10-Methylenetetrahydrofolate:glycine hydroxymethyltransferase, EC 2.1.2.1
   L-Serine + Tetrahydrofolate -> 5-10-Methylenetetrahydrofolate + H2O + Glycine  (cytosol_0)
   Genes: unknown gene

2. Trimethylaminoacetate:L-homosysteine S-methyltransferase, EC 2.1.1.5
   BET + Homocysteine -> L-Methionine + Dimethylglycine  (cytosol_0)
   Genes: unknown gene

3. S Adenosyl L methionine glycine N methyltransferase, EC 2.1.1.156, 2.1.1.162, 2.1.1.20
   Sarcosine + S-Adenosyl-homocysteine + H+ -> Glycine + S-Adenosyl-L-methionine  (cytosol_0)
   Genes: unknown gene

Subsystem: Glycine, serine and threonine metabolism